# Cardiolipin Biosynthesis CL(18:1(11Z)/18:0/18:1(9Z)/18:1(11Z)) (SMP0078708, PW079724)

Organism: Bos taurus
Category: Metabolic
Propagated by homology from PW029387

## Reactions and transport
1. NADH + Dihydroxyacetone phosphate + Hydrogen Ion => NAD + Glycerol 3-phosphate; enzyme: Glycerol-3-phosphate dehydrogenase [NAD(+)], cytoplasmic (GPD1)
2. Glycerol 3-phosphate + cis-Vaccenoyl-CoA => Coenzyme A + LPA(18:1(11Z)/0:0); enzyme: Dihydroxyacetone phosphate acyltransferase (GNPAT)
3. Stearoyl-CoA + LPA(18:1(11Z)/0:0) => Coenzyme A + PA(18:1(11Z)/18:0); enzyme: 1-acyl-sn-glycerol-3-phosphate acyltransferase delta (AGPAT4)
4. Transport: PA(18:1(11Z)/18:0) [Mitochondrial Outer Membrane] => PA(18:1(11Z)/18:0) [Mitochondrial Inner Membrane]
5. Cytidine triphosphate + PA(18:1(11Z)/18:0) => CDP-DG(18:1(11Z)/18:0) + Pyrophosphate; enzyme: Phosphatidate cytidylyltransferase 2 (CDS2); EC 2.7.7.41
6. CDP-DG(18:1(11Z)/18:0) + Glycerol 3-phosphate => Cytidine monophosphate + PGP(18:1(11Z)/18:0); enzyme: CDP-diacylglycerol--glycerol-3-phosphate 3-phosphatidyltransferase, mitochondrial (PGS1); EC 2.7.8.5
7. Water + PGP(18:1(11Z)/18:0) => Phosphate + PG(18:1(11Z)/18:0); enzyme: Protein tyrosine phosphatase, mitochondrial 1 (PTPMT1)
8. CDP-DG(18:1(9Z)/18:1(11Z)) + PG(18:1(11Z)/18:0) => Cytidine monophosphate + CL(18:1(11Z)/18:0/18:1(9Z)/18:1(11Z)); enzyme: CRLS1 protein (CRLS1)

## Linked pathways
Glycolysis via Dihydroxyacetone phosphate

## Proteins
Glycerol-3-phosphate dehydrogenase [NAD(+)], cytoplasmic (GPD1, Q5EA88); Phosphatidate cytidylyltransferase 2 (CDS2, A0JNC1); Dihydroxyacetone phosphate acyltransferase (GNPAT, A4IF87); CDP-diacylglycerol--glycerol-3-phosphate 3-phosphatidyltransferase, mitochondrial (PGS1, Q2KJ28); CRLS1 protein (CRLS1, A5PJS7); Protein tyrosine phosphatase, mitochondrial 1 (PTPMT1, Q2NKZ7); 1-acyl-sn-glycerol-3-phosphate acyltransferase delta (AGPAT4, Q5E9R2)

## Metabolites
CDP-DG(18:1(11Z)/18:0); CDP-DG(18:1(9Z)/18:1(11Z)); CL(18:1(11Z)/18:0/18:1(9Z)/18:1(11Z)); Coenzyme A; Cytidine monophosphate; Cytidine triphosphate; Dihydroxyacetone phosphate; Glycerol 3-phosphate; Hydrogen Ion; LPA(18:1(11Z)/0:0); NAD; NADH; PA(18:1(11Z)/18:0); PG(18:1(11Z)/18:0); PGP(18:1(11Z)/18:0); Phosphate; Pyrophosphate; Stearoyl-CoA; Water; cis-Vaccenoyl-CoA

## Summary
Cardiolipin (CL) is an important component of the inner mitochondrial membrane where it constitutes about 20% of the total lipid composition. It is essential for the optimal function of numerous enzymes that are involved in mitochondrial energy metabolism. (Wikipedia) Cardiolipin biosynthesis occurs mainly in the mitochondria, but there also exists an alternative synthesis route for CDP-diacylglycerol that takes place in the endoplasmic reticulum. This second route may supplement this pathway. All membrane-localized enzymes are coloured dark green in the image. First, dihydroxyacetone phosphate (or glycerone phosphate) from glycolysis is used by the cytosolic enzyme glycerol-3-phosphate dehydrogenase [NAD(+)] to synthesize sn-glycerol 3-phosphate. Second, the mitochondrial outer membrane enzyme glycerol-3-phosphate acyltransferase esterifies an acyl-group to the sn-1 position of sn-glycerol 3-phosphate to form 1-acyl-sn-glycerol 3-phosphate (lysophosphatidic acid or LPA). Third, the enzyme 1-acyl-sn-glycerol-3-phosphate acyltransferase converts LPA into phosphatidic acid (PA or 1,2-diacyl-sn-glycerol 3-phosphate) by esterifying an acyl-group to the sn-2 position of the glycerol backbone. PA is then transferred to the inner mitochondrial membrane to continue cardiolipin synthesis. Fourth, magnesium-dependent phosphatidate cytidylyltransferase catalyzes the conversion of PA into CDP-diacylglycerol. Fifth, CDP-diacylglycerol--glycerol-3-phosphate 3-phosphatidyltransferase synthesizes phosphatidylglycerophosphate (PGP). Sixth, phosphatidylglycerophosphatase and protein-tyrosine phosphatase dephosphorylates PGP to form phosphatidylglycerol (PG). Last, cardiolipin synthase catalyzes the synthesis of cardiolipin by transferring a phosphatidyl group from a second CDP-diacylglycerol to PG. It requires a divalent metal cation cofactor.

## References
PMID 22409430